Path2Models BMID000000142084: Carbon fixation in photosynthetic organisms
Organism: Burkholderia sp. KJ006
19 reactions and 19 genes.
The model assigns no subsystems; reactions are grouped by the KEGG pathway of their KEGG reaction, so a group may be only a fragment of its pathway. Arrows are two-way because the pipeline did not curate directions.

1. D-fructose-1,6-bisphosphate D-glyceraldehyde-3-phosphate-lyase (glycerone-phosphate-forming) (MNXR2184_i), EC 4.1.2.13
   D-fructofuranose 1,6-bisphosphate(4-) <=> D-glyceraldehyde 3-phosphate + glycerone phosphate  (intracellular)
   Genes: MYA_2390

2. D-glyceraldehyde-3-phosphate:NAD+ oxidoreductase (phosphorylating) (MNXR2549_i), EC 1.2.1.12, 1.2.1.13, 1.2.1.59
   H(+) + NADH(2-) + 3-phosphonato-D-glyceroyl phosphate(4-) <=> D-glyceraldehyde 3-phosphate + NAD(+) + phosphate  (intracellular)
   Genes: MYA_0553

3. D-glyceraldehyde-3-phosphate aldose-ketose-isomerase (MNXR5115_i), EC 5.3.1.1
   glycerone phosphate <=> D-glyceraldehyde 3-phosphate  (intracellular)
   Genes: MYA_2043

4. Sedoheptulose-7-phosphate:D-glyceraldehyde-3-phosphate glycolaldehyde transferase (MNXR56324_i), EC 2.2.1.1
   sedoheptulose 7-phosphate(2-) + D-glyceraldehyde 3-phosphate <=> D-xylulose 5-phosphate(2-) + D-ribose 5-phosphate  (intracellular)
   Genes: MYA_0552 or MYA_4873

5. D-ribose-5-phosphate aldose-ketose-isomerase (MNXR55894_i), EC 5.3.1.20, 5.3.1.6
   D-ribulose 5-phosphate(2-) <=> D-ribose 5-phosphate  (intracellular)
   Genes: MYA_1389

6. D-Ribulose-5-phosphate 3-epimerase (MNXR4653_i), EC 5.1.3.1
   D-xylulose 5-phosphate(2-) <=> D-ribulose 5-phosphate(2-)  (intracellular)
   Genes: MYA_0449

7. D-Fructose 6-phosphate:D-glyceraldehyde-3-phosphate glycolaldehyde transferase (MNXR35646_i), EC 2.2.1.1
   D-xylulose 5-phosphate(2-) + D-erythrose 4-phosphate(2-) <=> D-glyceraldehyde 3-phosphate + beta-D-fructofuranose 6-phosphate(2-)  (intracellular)
   Genes: MYA_0552 or MYA_4873

8. D-glyceraldehyde-3-phosphate:NADP+ oxidoreductase (phosphorylating) (MNXR2550_i), EC 1.2.1.13, 1.2.1.59
   H(+) + 3-phosphonato-D-glyceroyl phosphate(4-) + NADPH <=> NADP(+) + D-glyceraldehyde 3-phosphate + phosphate  (intracellular)
   Genes: MYA_0553

9. (S)-Malate:NADP+ oxidoreductase(oxaloacetate-decarboxylating) (MNXR3471_i), EC 1.1.1.38, 1.1.1.39, 1.1.1.40, 4.1.1.3
   CO(2) + pyruvate + NADPH <=> NADP(+) + (S)-malate  (intracellular)
   Genes: MYA_0238 or MYA_0546 or MYA_3015

10. (S)-malate:NAD+ oxidoreductase (MNXR3464_i), EC 1.1.1.299, 1.1.1.37, 1.1.1.38
   H(+) + NADH(2-) + oxaloacetate <=> NAD(+) + (S)-malate  (intracellular)
   Genes: MYA_3423 or MYA_4051

11. (S)-malate:NAD+ oxidoreductase (decarboxylating) (MNXR3470_i), EC 1.1.1.38, 1.1.1.39, 1.1.1.40, 4.1.1.3
   NAD(+) + (S)-malate <=> NADH(2-) + CO(2) + pyruvate  (intracellular)
   Genes: MYA_0238 or MYA_0546 or MYA_3015

12. phosphate:oxaloacetate carboxy-lyase (adding phosphate;phosphoenolpyruvate-forming) (MNXR4381_i), EC 4.1.1.31
   H(+) + oxaloacetate + phosphate <=> CO(2) + H2O + phosphoenolpyruvate  (intracellular)
   Genes: MYA_2198 or MYA_4216

13. ATP:oxaloacetate carboxy-lyase (transphosphorylating;phosphoenolpyruvate-forming) (MNXR4383_i), EC 4.1.1.49
   CO(2) + ADP + phosphoenolpyruvate <=> ATP + oxaloacetate  (intracellular)
   Genes: MYA_2198 or MYA_4216

14. (S)-malate:NADP+ oxidoreductase (MNXR3468_i), EC 1.1.1.299, 1.1.1.82
   H(+) + oxaloacetate + NADPH <=> NADP(+) + (S)-malate  (intracellular)
   Genes: MYA_3423 or MYA_4051

15. L-Aspartate:2-oxoglutarate aminotransferase (MNXR32641_i), EC 2.6.1.1
   oxaloacetate + L-glutamate <=> 2-oxoglutarate + L-aspartate(1-)  (intracellular)
   Genes: MYA_1648

16. L-Alanine:2-oxoglutarate aminotransferase (MNXR32635_i), EC 2.6.1.2
   pyruvate + L-glutamate <=> 2-oxoglutarate + L-alanine zwitterion  (intracellular)
   Genes: MYA_1648 or MYA_4432

17. D-Fructose-1,6-bisphosphate 1-phosphohydrolase (MNXR39683_i), EC 3.1.3.11
   H2O + D-fructofuranose 1,6-bisphosphate(4-) <=> beta-D-fructofuranose 6-phosphate(2-) + phosphate  (intracellular)
   Genes: MYA_0903 or MYA_5666

18. Sedoheptulose 1,7-bisphosphate D-glyceraldehyde-3-phosphate-lyase (MNXR2186_i), EC 4.1.2.-, 4.1.2.13
   D-erythrose 4-phosphate(2-) + glycerone phosphate <=> sedoheptulose 1,7-bisphosphate(4-)  (intracellular)
   Genes: MYA_2390

19. ATP:3-phospho-D-glycerate 1-phosphotransferase (MNXR4189_i), EC 2.7.2.3
   3-phosphonato-D-glyceroyl phosphate(4-) + ADP <=> 3-phospho-D-glycerate + ATP  (intracellular)
   Genes: MYA_2392